Model Exported from COBRA Toolbox (emilpaulitz/PCM): SLIME pseudo reaction (part 1 of 2)
Organism: an organism or community that the file does not name
210 reactions.

reaction | equation | compartment | EC | gene rule | PMID
SLIMEr_1063: SLIME reaction | [GP0401] PG(18:1(9Z)/16:0), prokaryotic [chloroplastMembrane] -> FA 16:0 chain [chloroplast] + FA 18:1(9Z) chain [chloroplast] + PG backbone [chloroplast] | several | - | - | -
SLIMEr_1639: SLIME reaction [lipid pseudoreaction - chain] | FA 16:0 chain + FA 16:1(7Z) chain + FA 16:2(7Z,10Z) chain + FA 16:3(7Z,10Z,13Z) chain + FA 18:0 chain + FA 18:1(9Z) chain + FA 18:2(9Z,12Z) chain + FA 18:3(9Z,12Z,15Z) chain + Chlorophyll-a chain + Chlorophyll-b chain + Phytyl chain -> Lipid chain | chloroplast | - | - | -
SLIMEr_1640: SLIME reaction [merge] | Lipid backbone + Lipid chain -> Lipid | chloroplast | - | - | -
SLIMEr_1638: SLIME reaction [lipid pseudoreaction - backbone] | CDP-DG C34 backbone + Chlorophyll backbone + DG backbone + DGDG backbone + fatty acid backbone + LPA backbone + MGDG backbone + MGMG backbone + PA backbone + PC backbone + PG backbone + PGP backbone + SQDG backbone + TG backbone -> Lipid backbone | chloroplast | - | - | -
SLIMEr_1064: SLIME reaction | [GP0401] PG(18:1(9Z)/16:1(3E)), prokaryotic [chloroplastMembrane] -> FA 16:1(7Z) chain [chloroplast] + FA 18:1(9Z) chain [chloroplast] + PG backbone [chloroplast] | several | - | - | -
SLIMEr_1065: SLIME reaction | [GP0401] PG(18:2(9Z,12Z)/16:1(3E)), prokaryotic [chloroplastMembrane] -> FA 16:1(7Z) chain [chloroplast] + FA 18:2(9Z,12Z) chain [chloroplast] + PG backbone [chloroplast] | several | - | - | -
SLIMEr_1066: SLIME reaction | [GP0401] PG(18:3(9Z,12Z,15Z)/16:1(3E)), prokaryotic [chloroplastMembrane] -> FA 16:1(7Z) chain [chloroplast] + FA 18:3(9Z,12Z,15Z) chain [chloroplast] + PG backbone [chloroplast] | several | - | - | -
SLIMEr_1067: SLIME reaction | [GP0501] PGP(18:1(9Z)/16:0), prokaryotic [chloroplastMembrane] -> FA 16:0 chain [chloroplast] + FA 18:1(9Z) chain [chloroplast] + PGP backbone [chloroplast] | several | - | - | -
SLIMEr_1273: SLIME reaction | [GL0501] SQDG(16:0/18:2(9Z,12Z)), eukaryotic [chloroplastMembrane] -> FA 16:0 chain [chloroplast] + FA 18:2(9Z,12Z) chain [chloroplast] + SQDG backbone [chloroplast] | several | - | - | -
SLIMEr_1274: SLIME reaction | [GL0501] SQDG(16:0/18:3(9Z,12Z,15Z)), eukaryotic [chloroplastMembrane] -> FA 16:0 chain [chloroplast] + FA 18:3(9Z,12Z,15Z) chain [chloroplast] + SQDG backbone [chloroplast] | several | - | - | -
SLIMEr_1275: SLIME reaction | [GL0501] SQDG(18:1(9Z)/16:0), prokaryotic [chloroplastMembrane] -> FA 16:0 chain [chloroplast] + FA 18:1(9Z) chain [chloroplast] + SQDG backbone [chloroplast] | several | - | - | -
SLIMEr_1276: SLIME reaction | [GL0501] SQDG(18:2(9Z,12Z)/16:0), prokaryotic [chloroplastMembrane] -> FA 16:0 chain [chloroplast] + FA 18:2(9Z,12Z) chain [chloroplast] + SQDG backbone [chloroplast] | several | - | - | -
SLIMEr_1277: SLIME reaction | [GL0501] SQDG(18:3(9Z,12Z,15Z)/16:0), prokaryotic [chloroplastMembrane] -> FA 16:0 chain [chloroplast] + FA 18:3(9Z,12Z,15Z) chain [chloroplast] + SQDG backbone [chloroplast] | several | - | - | -
SLIMEr_1281: SLIME reaction | [GL0301] TG(16:0/16:0/16:0) [plastoglobuli] -> 3 FA 16:0 chain [chloroplast] + TG backbone [chloroplast] | several | - | - | -
SLIMEr_1591: SLIME reaction | TG backbone + TG backbone + TG backbone + TG backbone -> TG backbone | chloroplast | - | - | -
SLIMEr_1282: SLIME reaction | [GL0301] TG(16:0_16:0_16:1(7Z)) [plastoglobuli] -> 2 FA 16:0 chain [chloroplast] + FA 16:1(7Z) chain [chloroplast] + TG backbone [chloroplast] | several | - | - | -
SLIMEr_1283: SLIME reaction | [GL0301] TG(16:0_16:1(7Z)_16:1(7Z)) [plastoglobuli] -> FA 16:0 chain [chloroplast] + 2 FA 16:1(7Z) chain [chloroplast] + TG backbone [chloroplast] | several | - | - | -
SLIMEr_1284: SLIME reaction | [GL0301] TG(16:0/16:0/16:2(7Z,10Z)) [plastoglobuli] -> 2 FA 16:0 chain [chloroplast] + FA 16:2(7Z,10Z) chain [chloroplast] + TG backbone [chloroplast] | several | - | - | -
SLIMEr_1285: SLIME reaction | [GL0301] TG(16:0_16:1(7Z)_16:2(7Z,10Z)) [plastoglobuli] -> FA 16:0 chain [chloroplast] + FA 16:1(7Z) chain [chloroplast] + FA 16:2(7Z,10Z) chain [chloroplast] + TG backbone [chloroplast] | several | - | - | -
SLIMEr_1286: SLIME reaction | [GL0301] TG(16:1(7Z)/16:1(7Z)/16:1(7Z)) [plastoglobuli] -> 3 FA 16:1(7Z) chain [chloroplast] + TG backbone [chloroplast] | several | - | - | -
SLIMEr_1287: SLIME reaction | [GL0301] TG(16:0/16:0/16:3(7Z,10Z,13Z)) [plastoglobuli] -> 2 FA 16:0 chain [chloroplast] + FA 16:3(7Z,10Z,13Z) chain [chloroplast] + TG backbone [chloroplast] | several | - | - | -
SLIMEr_1288: SLIME reaction | [GL0301] TG(16:2(7Z,10Z)/16:2(7Z,10Z)/16:0) [plastoglobuli] -> FA 16:0 chain [chloroplast] + 2 FA 16:2(7Z,10Z) chain [chloroplast] + TG backbone [chloroplast] | several | - | - | -
SLIMEr_1289: SLIME reaction | [GL0301] TG(16:1(7Z)_16:1(7Z)_16:2(7Z,10Z)) [plastoglobuli] -> 2 FA 16:1(7Z) chain [chloroplast] + FA 16:2(7Z,10Z) chain [chloroplast] + TG backbone [chloroplast] | several | - | - | -
SLIMEr_1290: SLIME reaction | [GL0301] TG(16:1(7Z)/16:0/16:3(7Z,10Z,13Z)) [plastoglobuli] -> FA 16:0 chain [chloroplast] + FA 16:1(7Z) chain [chloroplast] + FA 16:3(7Z,10Z,13Z) chain [chloroplast] + TG backbone [chloroplast] | several | - | - | -
SLIMEr_1291: SLIME reaction | [GL0301] TG(16:2(7Z,10Z)/16:3(7Z,10Z,13Z)/16:0) [plastoglobuli] -> FA 16:0 chain [chloroplast] + FA 16:2(7Z,10Z) chain [chloroplast] + FA 16:3(7Z,10Z,13Z) chain [chloroplast] + TG backbone [chloroplast] | several | - | - | -
SLIMEr_1292: SLIME reaction | [GL0301] TG(16:1(7Z)_16:2(7Z,10Z)_16:2(7Z,10Z)) [plastoglobuli] -> FA 16:1(7Z) chain [chloroplast] + 2 FA 16:2(7Z,10Z) chain [chloroplast] + TG backbone [chloroplast] | several | - | - | -
SLIMEr_1293: SLIME reaction | [GL0301] TG(16:1(7Z)/16:1(7Z)/16:3(7Z,10Z,13Z)) [plastoglobuli] -> 2 FA 16:1(7Z) chain [chloroplast] + FA 16:3(7Z,10Z,13Z) chain [chloroplast] + TG backbone [chloroplast] | several | - | - | -
SLIMEr_1294: SLIME reaction | [GL0301] TG(16:1(7Z)_16:2(7Z,10Z)_16:3(7Z,10Z,13Z)) [plastoglobuli] -> FA 16:1(7Z) chain [chloroplast] + FA 16:2(7Z,10Z) chain [chloroplast] + FA 16:3(7Z,10Z,13Z) chain [chloroplast] + TG backbone [chloroplast] | several | - | - | -
SLIMEr_1295: SLIME reaction | [GL0301] TG(16:2(7Z,10Z)/16:2(7Z,10Z)/16:2(7Z,10Z)) [plastoglobuli] -> 3 FA 16:2(7Z,10Z) chain [chloroplast] + TG backbone [chloroplast] | several | - | - | -
SLIMEr_1296: SLIME reaction | [GL0301] TG(16:2(7Z,10Z)_16:2(7Z,10Z)_16:3(7Z,10Z,13Z)) [plastoglobuli] -> 2 FA 16:2(7Z,10Z) chain [chloroplast] + FA 16:3(7Z,10Z,13Z) chain [chloroplast] + TG backbone [chloroplast] | several | - | - | -
SLIMEr_1297: SLIME reaction | [GL0301] TG(16:2(7Z,10Z)/16:3(7Z,10Z,13Z)/16:3(7Z,10Z,13Z)) [plastoglobuli] -> FA 16:2(7Z,10Z) chain [chloroplast] + 2 FA 16:3(7Z,10Z,13Z) chain [chloroplast] + TG backbone [chloroplast] | several | - | - | -
SLIMEr_1299: SLIME reaction | [GL0301] TG(16:0/16:0/18:0) [plastoglobuli] -> 2 FA 16:0 chain [chloroplast] + FA 18:0 chain [chloroplast] + TG backbone [chloroplast] | several | - | - | -
SLIMEr_1301: SLIME reaction | [GL0301] TG(16:0_16:0_18:1(9Z)) [plastoglobuli] -> 2 FA 16:0 chain [chloroplast] + FA 18:1(9Z) chain [chloroplast] + TG backbone [chloroplast] | several | - | - | -
SLIMEr_1302: SLIME reaction | [GL0301] TG(16:1(7Z)/16:0/18:0) [plastoglobuli] -> FA 16:0 chain [chloroplast] + FA 16:1(7Z) chain [chloroplast] + FA 18:0 chain [chloroplast] + TG backbone [chloroplast] | several | - | - | -
SLIMEr_1304: SLIME reaction | [GL0301] TG(16:0_16:1(7Z)_18:1(9Z)) [plastoglobuli] -> FA 16:0 chain [chloroplast] + FA 16:1(7Z) chain [chloroplast] + FA 18:1(9Z) chain [chloroplast] + TG backbone [chloroplast] | several | - | - | -
SLIMEr_1305: SLIME reaction | [GL0301] TG(16:1(7Z)/16:1(7Z)/18:0) [plastoglobuli] -> 2 FA 16:1(7Z) chain [chloroplast] + FA 18:0 chain [chloroplast] + TG backbone [chloroplast] | several | - | - | -
SLIMEr_1306: SLIME reaction | [GL0301] TG(16:0/16:0/18:2(9Z,12Z)) [plastoglobuli] -> 2 FA 16:0 chain [chloroplast] + FA 18:2(9Z,12Z) chain [chloroplast] + TG backbone [chloroplast] | several | - | - | -
SLIMEr_1308: SLIME reaction | [GL0301] TG(16:0_16:0_18:3(9Z,12Z,15Z)) [plastoglobuli] -> 2 FA 16:0 chain [chloroplast] + FA 18:3(9Z,12Z,15Z) chain [chloroplast] + TG backbone [chloroplast] | several | - | - | -
SLIMEr_1309: SLIME reaction | [GL0301] TG(16:0_16:2(7Z,10Z)_18:1(9Z)) [plastoglobuli] -> FA 16:0 chain [chloroplast] + FA 16:2(7Z,10Z) chain [chloroplast] + FA 18:1(9Z) chain [chloroplast] + TG backbone [chloroplast] | several | - | - | -
SLIMEr_1310: SLIME reaction | [GL0301] TG(16:0_16:1(7Z)_18:2(9Z,12Z)) [plastoglobuli] -> FA 16:0 chain [chloroplast] + FA 16:1(7Z) chain [chloroplast] + FA 18:2(9Z,12Z) chain [chloroplast] + TG backbone [chloroplast] | several | - | - | -
SLIMEr_1311: SLIME reaction | [GL0301] TG(16:1(7Z)_16:1(7Z)_18:1(9Z)) [plastoglobuli] -> 2 FA 16:1(7Z) chain [chloroplast] + FA 18:1(9Z) chain [chloroplast] + TG backbone [chloroplast] | several | - | - | -
SLIMEr_1312: SLIME reaction | [GL0301] TG(16:1(7Z)/16:2(7Z,10Z)/18:0) [plastoglobuli] -> FA 16:1(7Z) chain [chloroplast] + FA 16:2(7Z,10Z) chain [chloroplast] + FA 18:0 chain [chloroplast] + TG backbone [chloroplast] | several | - | - | -
SLIMEr_1313: SLIME reaction | [GL0301] TG(18:2(9Z,12Z)/16:2(7Z,10Z)/16:0) [plastoglobuli] -> FA 16:0 chain [chloroplast] + FA 16:2(7Z,10Z) chain [chloroplast] + FA 18:2(9Z,12Z) chain [chloroplast] + TG backbone [chloroplast] | several | - | - | -
SLIMEr_1314: SLIME reaction | [GL0301] TG(16:0_16:1(7Z)_18:3(9Z,12Z,15Z)) [plastoglobuli] -> FA 16:0 chain [chloroplast] + FA 16:1(7Z) chain [chloroplast] + FA 18:3(9Z,12Z,15Z) chain [chloroplast] + TG backbone [chloroplast] | several | - | - | -
SLIMEr_1315: SLIME reaction | [GL0301] TG(16:1(7Z)_16:2(7Z,10Z)_18:1(9Z)) [plastoglobuli] -> FA 16:1(7Z) chain [chloroplast] + FA 16:2(7Z,10Z) chain [chloroplast] + FA 18:1(9Z) chain [chloroplast] + TG backbone [chloroplast] | several | - | - | -
SLIMEr_1316: SLIME reaction | [GL0301] TG(16:1(7Z)_16:1(7Z)_18:2(9Z,12Z)) [plastoglobuli] -> 2 FA 16:1(7Z) chain [chloroplast] + FA 18:2(9Z,12Z) chain [chloroplast] + TG backbone [chloroplast] | several | - | - | -
SLIMEr_1317: SLIME reaction | [GL0301] TG(18:1(9Z)/16:0/16:3(7Z,10Z,13Z)) [plastoglobuli] -> FA 16:0 chain [chloroplast] + FA 16:3(7Z,10Z,13Z) chain [chloroplast] + FA 18:1(9Z) chain [chloroplast] + TG backbone [chloroplast] | several | - | - | -
SLIMEr_1318: SLIME reaction | [GL0301] TG(16:2(7Z,10Z)/16:2(7Z,10Z)/18:0) [plastoglobuli] -> 2 FA 16:2(7Z,10Z) chain [chloroplast] + FA 18:0 chain [chloroplast] + TG backbone [chloroplast] | several | - | - | -
SLIMEr_1319: SLIME reaction | [GL0301] TG(18:2(9Z,12Z)/16:3(7Z,10Z,13Z)/16:0) [plastoglobuli] -> FA 16:0 chain [chloroplast] + FA 16:3(7Z,10Z,13Z) chain [chloroplast] + FA 18:2(9Z,12Z) chain [chloroplast] + TG backbone [chloroplast] | several | - | - | -
SLIMEr_1320: SLIME reaction | [GL0301] TG(16:0_16:2(7Z,10Z)_18:3(9Z,12Z,15Z)) [plastoglobuli] -> FA 16:0 chain [chloroplast] + FA 16:2(7Z,10Z) chain [chloroplast] + FA 18:3(9Z,12Z,15Z) chain [chloroplast] + TG backbone [chloroplast] | several | - | - | -
SLIMEr_1321: SLIME reaction | [GL0301] TG(16:1(7Z)_16:2(7Z,10Z)_18:2(9Z,12Z)) [plastoglobuli] -> FA 16:1(7Z) chain [chloroplast] + FA 16:2(7Z,10Z) chain [chloroplast] + FA 18:2(9Z,12Z) chain [chloroplast] + TG backbone [chloroplast] | several | - | - | -
SLIMEr_1322: SLIME reaction | [GL0301] TG(16:2(7Z,10Z)_16:2(7Z,10Z)_18:1(9Z)) [plastoglobuli] -> 2 FA 16:2(7Z,10Z) chain [chloroplast] + FA 18:1(9Z) chain [chloroplast] + TG backbone [chloroplast] | several | - | - | -
SLIMEr_1323: SLIME reaction | [GL0301] TG(18:1(9Z)/16:1(7Z)/16:3(7Z,10Z,13Z)) [plastoglobuli] -> FA 16:1(7Z) chain [chloroplast] + FA 16:3(7Z,10Z,13Z) chain [chloroplast] + FA 18:1(9Z) chain [chloroplast] + TG backbone [chloroplast] | several | - | - | -
SLIMEr_1324: SLIME reaction | [GL0301] TG(16:2(7Z,10Z)/16:3(7Z,10Z,13Z)/18:0) [plastoglobuli] -> FA 16:2(7Z,10Z) chain [chloroplast] + FA 16:3(7Z,10Z,13Z) chain [chloroplast] + FA 18:0 chain [chloroplast] + TG backbone [chloroplast] | several | - | - | -
SLIMEr_1325: SLIME reaction | [GL0301] TG(16:1(7Z)/16:1(7Z)/18:3(9Z,12Z,15Z)) [plastoglobuli] -> 2 FA 16:1(7Z) chain [chloroplast] + FA 18:3(9Z,12Z,15Z) chain [chloroplast] + TG backbone [chloroplast] | several | - | - | -
SLIMEr_1326: SLIME reaction | [GL0301] TG(16:0_16:3(7Z,10Z,13Z)_18:3(9Z,12Z,15Z)) [plastoglobuli] -> FA 16:0 chain [chloroplast] + FA 16:3(7Z,10Z,13Z) chain [chloroplast] + FA 18:3(9Z,12Z,15Z) chain [chloroplast] + TG backbone [chloroplast] | several | - | - | -
SLIMEr_1327: SLIME reaction | [GL0301] TG(16:1(7Z)_16:3(7Z,10Z,13Z)_18:2(9Z,12Z)) [plastoglobuli] -> FA 16:1(7Z) chain [chloroplast] + FA 16:3(7Z,10Z,13Z) chain [chloroplast] + FA 18:2(9Z,12Z) chain [chloroplast] + TG backbone [chloroplast] | several | - | - | -
SLIMEr_1328: SLIME reaction | [GL0301] TG(16:1(7Z)_16:2(7Z,10Z)_18:3(9Z,12Z,15Z)) [plastoglobuli] -> FA 16:1(7Z) chain [chloroplast] + FA 16:2(7Z,10Z) chain [chloroplast] + FA 18:3(9Z,12Z,15Z) chain [chloroplast] + TG backbone [chloroplast] | several | - | - | -
SLIMEr_1329: SLIME reaction | [GL0301] TG(16:2(7Z,10Z)_16:2(7Z,10Z)_18:2(9Z,12Z)) [plastoglobuli] -> 2 FA 16:2(7Z,10Z) chain [chloroplast] + FA 18:2(9Z,12Z) chain [chloroplast] + TG backbone [chloroplast] | several | - | - | -
SLIMEr_1330: SLIME reaction | [GL0301] TG(16:2(7Z,10Z)_16:3(7Z,10Z,13Z)_18:1(9Z)) [plastoglobuli] -> FA 16:2(7Z,10Z) chain [chloroplast] + FA 16:3(7Z,10Z,13Z) chain [chloroplast] + FA 18:1(9Z) chain [chloroplast] + TG backbone [chloroplast] | several | - | - | -
SLIMEr_1331: SLIME reaction | [GL0301] TG(18:3(9Z,12Z,15Z)/16:3(7Z,10Z,13Z)/16:1(7Z)) [plastoglobuli] -> FA 16:1(7Z) chain [chloroplast] + FA 16:3(7Z,10Z,13Z) chain [chloroplast] + FA 18:3(9Z,12Z,15Z) chain [chloroplast] + TG backbone [chloroplast] | several | - | - | -
SLIMEr_1332: SLIME reaction | [GL0301] TG(16:2(7Z,10Z)_16:3(7Z,10Z,13Z)_18:2(9Z,12Z)) [plastoglobuli] -> FA 16:2(7Z,10Z) chain [chloroplast] + FA 16:3(7Z,10Z,13Z) chain [chloroplast] + FA 18:2(9Z,12Z) chain [chloroplast] + TG backbone [chloroplast] | several | - | - | -
SLIMEr_1333: SLIME reaction | [GL0301] TG(16:2(7Z,10Z)_16:2(7Z,10Z)_18:3(9Z,12Z,15Z)) [plastoglobuli] -> 2 FA 16:2(7Z,10Z) chain [chloroplast] + FA 18:3(9Z,12Z,15Z) chain [chloroplast] + TG backbone [chloroplast] | several | - | - | -
SLIMEr_1334: SLIME reaction | [GL0301] TG(16:2(7Z,10Z)_16:3(7Z,10Z,13Z)_18:3(9Z,12Z,15Z)) [plastoglobuli] -> FA 16:2(7Z,10Z) chain [chloroplast] + FA 16:3(7Z,10Z,13Z) chain [chloroplast] + FA 18:3(9Z,12Z,15Z) chain [chloroplast] + TG backbone [chloroplast] | several | - | - | -
SLIMEr_1335: SLIME reaction | [GL0301] TG(18:2(9Z,12Z)/16:3(7Z,10Z,13Z)/16:3(7Z,10Z,13Z)) [plastoglobuli] -> 2 FA 16:3(7Z,10Z,13Z) chain [chloroplast] + FA 18:2(9Z,12Z) chain [chloroplast] + TG backbone [chloroplast] | several | - | - | -
SLIMEr_1336: SLIME reaction | [GL0301] TG(18:3(9Z,12Z,15Z)/16:3(7Z,10Z,13Z)/16:3(7Z,10Z,13Z)) [plastoglobuli] -> 2 FA 16:3(7Z,10Z,13Z) chain [chloroplast] + FA 18:3(9Z,12Z,15Z) chain [chloroplast] + TG backbone [chloroplast] | several | - | - | -
SLIMEr_1339: SLIME reaction | [GL0301] TG(18:1(9Z)/16:0/18:0) [plastoglobuli] -> FA 16:0 chain [chloroplast] + FA 18:0 chain [chloroplast] + FA 18:1(9Z) chain [chloroplast] + TG backbone [chloroplast] | several | - | - | -
SLIMEr_1343: SLIME reaction | [GL0301] TG(18:1(9Z)/16:1(7Z)/18:0) [plastoglobuli] -> FA 16:1(7Z) chain [chloroplast] + FA 18:0 chain [chloroplast] + FA 18:1(9Z) chain [chloroplast] + TG backbone [chloroplast] | several | - | - | -
SLIMEr_1345: SLIME reaction | [GL0301] TG(18:1(9Z)/16:0/18:1(9Z)) [plastoglobuli] -> FA 16:0 chain [chloroplast] + 2 FA 18:1(9Z) chain [chloroplast] + TG backbone [chloroplast] | several | - | - | -
SLIMEr_1348: SLIME reaction | [GL0301] TG(16:0_18:1(9Z)_18:2(9Z,12Z)) [plastoglobuli] -> FA 16:0 chain [chloroplast] + FA 18:1(9Z) chain [chloroplast] + FA 18:2(9Z,12Z) chain [chloroplast] + TG backbone [chloroplast] | several | - | - | -
SLIMEr_1350: SLIME reaction | [GL0301] TG(16:0/18:3(9Z,12Z,15Z)/18:0) [plastoglobuli] -> FA 16:0 chain [chloroplast] + FA 18:0 chain [chloroplast] + FA 18:3(9Z,12Z,15Z) chain [chloroplast] + TG backbone [chloroplast] | several | - | - | -
SLIMEr_1351: SLIME reaction | [GL0301] TG(18:1(9Z)/16:2(7Z,10Z)/18:0) [plastoglobuli] -> FA 16:2(7Z,10Z) chain [chloroplast] + FA 18:0 chain [chloroplast] + FA 18:1(9Z) chain [chloroplast] + TG backbone [chloroplast] | several | - | - | -
SLIMEr_1352: SLIME reaction | [GL0301] TG(18:2(9Z,12Z)/16:1(7Z)/18:0) [plastoglobuli] -> FA 16:1(7Z) chain [chloroplast] + FA 18:0 chain [chloroplast] + FA 18:2(9Z,12Z) chain [chloroplast] + TG backbone [chloroplast] | several | - | - | -
SLIMEr_1353: SLIME reaction | [GL0301] TG(18:1(9Z)/16:1(7Z)/18:1(9Z)) [plastoglobuli] -> FA 16:1(7Z) chain [chloroplast] + 2 FA 18:1(9Z) chain [chloroplast] + TG backbone [chloroplast] | several | - | - | -
SLIMEr_1355: SLIME reaction | [GL0301] TG(18:2(9Z,12Z)/18:2(9Z,12Z)/16:0) [plastoglobuli] -> FA 16:0 chain [chloroplast] + 2 FA 18:2(9Z,12Z) chain [chloroplast] + TG backbone [chloroplast] | several | - | - | -
SLIMEr_1357: SLIME reaction | [GL0301] TG(16:1(7Z)_18:1(9Z)_18:2(9Z,12Z)) [plastoglobuli] -> FA 16:1(7Z) chain [chloroplast] + FA 18:1(9Z) chain [chloroplast] + FA 18:2(9Z,12Z) chain [chloroplast] + TG backbone [chloroplast] | several | - | - | -
SLIMEr_1358: SLIME reaction | [GL0301] TG(18:2(9Z,12Z)/16:2(7Z,10Z)/18:0) [plastoglobuli] -> FA 16:2(7Z,10Z) chain [chloroplast] + FA 18:0 chain [chloroplast] + FA 18:2(9Z,12Z) chain [chloroplast] + TG backbone [chloroplast] | several | - | - | -
SLIMEr_1359: SLIME reaction | [GL0301] TG(16:0_18:1(9Z)_18:3(9Z,12Z,15Z)) [plastoglobuli] -> FA 16:0 chain [chloroplast] + FA 18:1(9Z) chain [chloroplast] + FA 18:3(9Z,12Z,15Z) chain [chloroplast] + TG backbone [chloroplast] | several | - | - | -
SLIMEr_1360: SLIME reaction | [GL0301] TG(18:1(9Z)/16:2(7Z,10Z)/18:1(9Z)) [plastoglobuli] -> FA 16:2(7Z,10Z) chain [chloroplast] + 2 FA 18:1(9Z) chain [chloroplast] + TG backbone [chloroplast] | several | - | - | -
SLIMEr_1362: SLIME reaction | [GL0301] TG(16:0_18:2(9Z,12Z)_18:3(9Z,12Z,15Z)) [plastoglobuli] -> FA 16:0 chain [chloroplast] + FA 18:2(9Z,12Z) chain [chloroplast] + FA 18:3(9Z,12Z,15Z) chain [chloroplast] + TG backbone [chloroplast] | several | - | - | -
SLIMEr_1363: SLIME reaction | [GL0301] TG(16:1(7Z)_18:2(9Z,12Z)_18:2(9Z,12Z)) [plastoglobuli] -> FA 16:1(7Z) chain [chloroplast] + 2 FA 18:2(9Z,12Z) chain [chloroplast] + TG backbone [chloroplast] | several | - | - | -
SLIMEr_1364: SLIME reaction | [GL0301] TG(16:2(7Z,10Z)_18:1(9Z)_18:2(9Z,12Z)) [plastoglobuli] -> FA 16:2(7Z,10Z) chain [chloroplast] + FA 18:1(9Z) chain [chloroplast] + FA 18:2(9Z,12Z) chain [chloroplast] + TG backbone [chloroplast] | several | - | - | -
SLIMEr_1365: SLIME reaction | [GL0301] TG(18:2(9Z,12Z)/16:3(7Z,10Z,13Z)/18:0) [plastoglobuli] -> FA 16:3(7Z,10Z,13Z) chain [chloroplast] + FA 18:0 chain [chloroplast] + FA 18:2(9Z,12Z) chain [chloroplast] + TG backbone [chloroplast] | several | - | - | -
SLIMEr_1366: SLIME reaction | [GL0301] TG(18:3(9Z,12Z,15Z)/16:2(7Z,10Z)/18:0) [plastoglobuli] -> FA 16:2(7Z,10Z) chain [chloroplast] + FA 18:0 chain [chloroplast] + FA 18:3(9Z,12Z,15Z) chain [chloroplast] + TG backbone [chloroplast] | several | - | - | -
SLIMEr_1367: SLIME reaction | [GL0301] TG(18:1(9Z)/16:1(7Z)/18:3(9Z,12Z,15Z)) [plastoglobuli] -> FA 16:1(7Z) chain [chloroplast] + FA 18:1(9Z) chain [chloroplast] + FA 18:3(9Z,12Z,15Z) chain [chloroplast] + TG backbone [chloroplast] | several | - | - | -
SLIMEr_1369: SLIME reaction | [GL0301] TG(16:0_18:3(9Z,12Z,15Z)_18:3(9Z,12Z,15Z)) [plastoglobuli] -> FA 16:0 chain [chloroplast] + 2 FA 18:3(9Z,12Z,15Z) chain [chloroplast] + TG backbone [chloroplast] | several | - | - | -
SLIMEr_1370: SLIME reaction | [GL0301] TG(16:1(7Z)_18:2(9Z,12Z)_18:3(9Z,12Z,15Z)) [plastoglobuli] -> FA 16:1(7Z) chain [chloroplast] + FA 18:2(9Z,12Z) chain [chloroplast] + FA 18:3(9Z,12Z,15Z) chain [chloroplast] + TG backbone [chloroplast] | several | - | - | -
SLIMEr_1371: SLIME reaction | [GL0301] TG(16:2(7Z,10Z)_18:2(9Z,12Z)_18:2(9Z,12Z)) [plastoglobuli] -> FA 16:2(7Z,10Z) chain [chloroplast] + 2 FA 18:2(9Z,12Z) chain [chloroplast] + TG backbone [chloroplast] | several | - | - | -
SLIMEr_1372: SLIME reaction | [GL0301] TG(16:3(7Z,10Z,13Z)_18:1(9Z)_18:2(9Z,12Z)) [plastoglobuli] -> FA 16:3(7Z,10Z,13Z) chain [chloroplast] + FA 18:1(9Z) chain [chloroplast] + FA 18:2(9Z,12Z) chain [chloroplast] + TG backbone [chloroplast] | several | - | - | -
SLIMEr_1373: SLIME reaction | [GL0301] TG(18:3(9Z,12Z,15Z)/16:3(7Z,10Z,13Z)/18:0) [plastoglobuli] -> FA 16:3(7Z,10Z,13Z) chain [chloroplast] + FA 18:0 chain [chloroplast] + FA 18:3(9Z,12Z,15Z) chain [chloroplast] + TG backbone [chloroplast] | several | - | - | -
SLIMEr_1374: SLIME reaction | [GL0301] TG(16:2(7Z,10Z)_18:1(9Z)_18:3(9Z,12Z,15Z)) [plastoglobuli] -> FA 16:2(7Z,10Z) chain [chloroplast] + FA 18:1(9Z) chain [chloroplast] + FA 18:3(9Z,12Z,15Z) chain [chloroplast] + TG backbone [chloroplast] | several | - | - | -
SLIMEr_1375: SLIME reaction | [GL0301] TG(18:3(9Z,12Z,15Z)/18:3(9Z,12Z,15Z)/16:1(7Z)) [plastoglobuli] -> FA 16:1(7Z) chain [chloroplast] + 2 FA 18:3(9Z,12Z,15Z) chain [chloroplast] + TG backbone [chloroplast] | several | - | - | -
SLIMEr_1376: SLIME reaction | [GL0301] TG(16:2(7Z,10Z)_18:2(9Z,12Z)_18:3(9Z,12Z,15Z)) [plastoglobuli] -> FA 16:2(7Z,10Z) chain [chloroplast] + FA 18:2(9Z,12Z) chain [chloroplast] + FA 18:3(9Z,12Z,15Z) chain [chloroplast] + TG backbone [chloroplast] | several | - | - | -
SLIMEr_1377: SLIME reaction | [GL0301] TG(16:3(7Z,10Z,13Z)_18:2(9Z,12Z)_18:2(9Z,12Z)) [plastoglobuli] -> FA 16:3(7Z,10Z,13Z) chain [chloroplast] + 2 FA 18:2(9Z,12Z) chain [chloroplast] + TG backbone [chloroplast] | several | - | - | -
SLIMEr_1378: SLIME reaction | [GL0301] TG(18:3(9Z,12Z,15Z)/16:3(7Z,10Z,13Z)/18:1(9Z)) [plastoglobuli] -> FA 16:3(7Z,10Z,13Z) chain [chloroplast] + FA 18:1(9Z) chain [chloroplast] + FA 18:3(9Z,12Z,15Z) chain [chloroplast] + TG backbone [chloroplast] | several | - | - | -
SLIMEr_1379: SLIME reaction | [GL0301] TG(16:2(7Z,10Z)_18:3(9Z,12Z,15Z)_18:3(9Z,12Z,15Z)) [plastoglobuli] -> FA 16:2(7Z,10Z) chain [chloroplast] + 2 FA 18:3(9Z,12Z,15Z) chain [chloroplast] + TG backbone [chloroplast] | several | - | - | -
SLIMEr_1380: SLIME reaction | [GL0301] TG(16:3(7Z,10Z,13Z)_18:2(9Z,12Z)_18:3(9Z,12Z,15Z)) [plastoglobuli] -> FA 16:3(7Z,10Z,13Z) chain [chloroplast] + FA 18:2(9Z,12Z) chain [chloroplast] + FA 18:3(9Z,12Z,15Z) chain [chloroplast] + TG backbone [chloroplast] | several | - | - | -
SLIMEr_1381: SLIME reaction | [GL0301] TG(16:3(7Z,10Z,13Z)_18:3(9Z,12Z,15Z)_18:3(9Z,12Z,15Z)) [plastoglobuli] -> FA 16:3(7Z,10Z,13Z) chain [chloroplast] + 2 FA 18:3(9Z,12Z,15Z) chain [chloroplast] + TG backbone [chloroplast] | several | - | - | -